One subsystem of Model Exported from COBRA Toolbox (emilpaulitz/PCM), a genome-scale metabolic model of an organism or community that the file does not name: 4 reactions and 3 genes.

1. 1-carboxyvinyl carboxyphosphonate phosphorylmutase (decarboxylating)
   1-Carboxyvinyl carboxyphosphonate → 3-(Hydrohydroxyphosphoryl)pyruvate + CO2, carbon dioxide  (chloroplast)
   Genes: ATKyr_1_1G29880
   Note: Evidence and GPR from Uniprot or BRENDA

2. 1-carboxyvinyl carboxyphosphonate phosphorylmutase (decarboxylating)
   1-Carboxyvinyl carboxyphosphonate → 3-(Hydrohydroxyphosphoryl)pyruvate + CO2, carbon dioxide  (chloroplast)
   Genes: ATKyr_1_1G69270
   Note: Evidence and GPR from Uniprot or BRENDA

3. 5-phospho-alpha-D-ribose 1,2-cyclic phosphate 2-phosphohydrolase (alpha-D-ribose 1,5-bisphosphate-forming)
   H2O, water + alpha-D-Ribose 1,2-cyclic phosphate 5-phosphate → D-Ribose 1,5-bisphosphate  (chloroplast)
   Note: Evidence and GPR from Uniprot or BRENDA

4. 2-phosphinomethylmalate hydro-lyase [3-phosphinomethylmalate-forming];
   2-Phosphinomethylmalate → 3-Phosphinomethylmalate  (chloroplast)
   Genes: ATKyr_1_2G15110
   Note: Evidence and GPR from Uniprot or BRENDA

Subsystem: Phosphonate and phosphinate metabolism